ATP-driven transport in an organism or community that the file does not name
Subsystem of SRR9275185.asm1 (Gibbons-Lab/2021_microbiome_course_data), a genome-scale metabolic model of an organism or community that the file does not name. It holds 12 reactions and 14 genes.
The model file names no subsystems; reactions are grouped by the subsystem or pathway that their identifiers have in BiGG, VMH, KEGG or MetaCyc, so a group may be only a fragment of its pathway.

- L-Arginine [extracellular space] + ATP [cytosol] + H2O [cytosol] → ADP [cytosol] + L-Arginine [cytosol] + H+ [cytosol] + Phosphate [cytosol]. L-arginine transport via ABC system (EC 3.6.3.21), encoded by k141_24_105 or k141_24_51 or k141_37_34 or (k141_24_51 and k141_37_33) or (k141_24_51 and k141_24_52 and k141_37_33).
- L-Asparagine [extracellular space] + ATP [cytosol] + H2O [cytosol] → ADP [cytosol] + L-Asparagine [cytosol] + H+ [cytosol] + Phosphate [cytosol]. L-asparagine transport via ABC system, encoded by k141_24_105 or k141_24_51 or k141_37_34.
- ATP [cytosol] + Glycine [extracellular space] + H2O [cytosol] → ADP [cytosol] + Glycine [cytosol] + H+ [cytosol] + Phosphate [cytosol]. Glycine transport via ABC system, encoded by k141_24_105 or k141_24_51 or k141_37_34.
- ATP [cytosol] + H2O [cytosol] + L-Lysine [extracellular space] → ADP [cytosol] + H+ [cytosol] + L-Lysine [cytosol] + Phosphate [cytosol]. L-lysine transport via ABC system (EC 3.6.3.21), encoded by k141_24_105 or k141_24_108 or k141_24_51 or k141_37_34.
- ATP [cytosol] + H2O [cytosol] + Sodium [extracellular space] → ADP [cytosol] + H+ [cytosol] + Sodium [cytosol] + Phosphate [cytosol]. NAabc, encoded by k141_28_153 or k141_55_88.
- ATP [cytosol] + H2O [cytosol] + Nitrate [extracellular space] → ADP [cytosol] + H+ [cytosol] + Nitrate [cytosol] + Phosphate [cytosol]. NO3abc, encoded by k141_24_133.
- ATP [cytosol] + H2O [cytosol] + L-Phenylalanine [extracellular space] → ADP [cytosol] + H+ [cytosol] + L-Phenylalanine [cytosol] + Phosphate [cytosol]. PHEabc, encoded by k141_24_105 or k141_24_51 or k141_37_34.
- ATP [cytosol] + H2O [cytosol] + Raffinose [extracellular space] → ADP [cytosol] + H+ [cytosol] + Phosphate [cytosol] + Raffinose [cytosol]. Raffinose transport via ABC system (import), encoded by k141_28_116.
- ATP [cytosol] + H2O [cytosol] + L-Serine [extracellular space] → ADP [cytosol] + H+ [cytosol] + Phosphate [cytosol] + L-Serine [cytosol]. L-serine transport via ABC system, encoded by k141_24_105 or k141_24_51 or k141_37_34.
- ATP [cytosol] + H2O [cytosol] + L-Threonine [extracellular space] → ADP [cytosol] + H+ [cytosol] + Phosphate [cytosol] + L-Threonine [cytosol]. L-threonine transport via ABC system, encoded by k141_24_105 or k141_24_51 or k141_37_34 or (k141_28_198 and k141_28_199 and k141_28_200 and k141_28_201).
- ATP [cytosol] + H2O [cytosol] + L-Tryptophan [extracellular space] → ADP [cytosol] + H+ [cytosol] + Phosphate [cytosol] + L-Tryptophan [cytosol]. TRPabc, encoded by k141_24_105 or k141_24_51 or k141_37_34.
- ATP [cytosol] + H2O [cytosol] + L-Tyrosine [extracellular space] → ADP [cytosol] + H+ [cytosol] + Phosphate [cytosol] + L-Tyrosine [cytosol]. TYRabc, encoded by k141_24_105 or k141_24_51 or k141_37_34.